Terpenoid backbone biosynthesis in Ligilactobacillus ruminis ATCC 25644
Subsystem of Lactobacillus ruminis ATCC 25644 (Tjmoutinho/Lactobacillus), a genome-scale metabolic model of Ligilactobacillus ruminis ATCC 25644. It holds 9 reactions and 8 genes.
The model file names no subsystems; reactions are grouped by the subsystem or pathway that their identifiers have in BiGG, VMH, KEGG or MetaCyc, so a group may be only a fragment of its pathway.

- ATP + Mevalonic acid <-> ADP + H+ + 5-phosphomevalonate in the cytosol. ATP:(R)-mevalonate 5-phosphotransferase (EC 2.7.1.36), encoded by 525362_._12_._peg_._613 or 525362_._12_._peg_._1082.
- ATP + H+ + 5-phosphomevalonate <-> ADP + 5-diphosphomevalonate in the cytosol. ATP:(R)-5-phosphomevalonate phosphotransferase (EC 2.7.4.2), encoded by 525362_._12_._peg_._615.
- ATP + 5-diphosphomevalonate -> ADP + Phosphate + CO2 + Isopentenyldiphosphate in the cytosol. ATP:(R)-5-diphosphomevalonate carboxy-lyase (adding ATP; isopentenyl-diphosphate-forming) (EC 4.1.1.33), encoded by 525362_._12_._peg_._614.
- Isopentenyldiphosphate <-> DMAPP in the cytosol. Isopentenyl-diphosphate delta3-delta2-isomerase (EC 5.3.3.2), encoded by 525362_._12_._peg_._616.
- Isopentenyldiphosphate + DMAPP -> PPi + H+ + Geranyldiphosphate in the cytosol. Dimethylallyl-diphosphate:isopentenyl-diphosphate (EC 2.5.1.1), encoded by 525362_._12_._peg_._450.
- Isopentenyldiphosphate + Geranyldiphosphate -> PPi + H+ + Farnesyldiphosphate in the cytosol. Geranyl-diphosphate:isopentenyl-diphosphate geranyltrans-transferase (EC 2.5.1.10), encoded by 525362_._12_._peg_._450 or 525362_._12_._peg_._450.
- 8 Isopentenyldiphosphate + Farnesyldiphosphate <-> 8 PPi + 8 H+ + Bactoprenyl diphosphate in the cytosol. Undecaprenyl diphosphate synthase (EC 2.5.1.31), encoded by 525362_._12_._peg_._534.
- 3 Isopentenyldiphosphate + Farnesyldiphosphate -> 3 PPi + 3 H+ + all-trans-Hexaprenyl diphosphate in the cytosol. (2E,6E)-farnesyl-diphosphate:isopentenyl-diphosphate farnesyltranstransferase (adding 3 isopentenyl units) (EC 2.5.1.83), no gene assigned.
- 2 NAD + CoA + Mevalonic acid <-> 2 NADH + 2 H+ + HMG-CoA in the cytosol. (R)-Mevalonate:NAD+ oxidoreductase (CoA-acetylating) (EC 1.1.1.88), encoded by 525362_._12_._peg_._2182.

Genes: 525362_._12_._peg_._616, 525362_._12_._peg_._614, 525362_._12_._peg_._613, 525362_._12_._peg_._1082, 525362_._12_._peg_._2182, 525362_._12_._peg_._450, 525362_._12_._peg_._615, 525362_._12_._peg_._534